Organism: Bos taurus
Category: Metabolic

## Description
A triglyceride (TG, triacylglycerol, TAG, or triacylglyceride) is an ester derived from glycerol and three fatty acids. Triglycerides are the main constituents of body fat in humans and other animals, as well as vegetable fat. They are also present in the blood to enable the bidirectional transference of adipose fat and blood glucose from the liver, and are a major component of human skin oils (Wikipedia). De novo biosynthesis of triglycerides is also known as the phosphatidic acid pathway, and it is mainly associated with the liver and adipose tissue. All membrane-localized enzymes are coloured dark green in the image. First, dihydroxyacetone phosphate (or glycerone phosphate) from glycolysis is used by the cytosolic enzyme glycerol-3-phosphate dehydrogenase [NAD(+)] to synthesize sn-glycerol 3-phosphate. Second, the mitochondrial outer membrane enzyme glycerol-3-phosphate acyltransferase esterifies an acyl-group to the sn-1 position of sn-glycerol 3-phosphate to form 1-acyl-sn-glycerol 3-phosphate (lysophosphatidic acid or LPA). The next three steps are localized to the endoplasmic reticulum membrane. The enzyme 1-acyl-sn-glycerol-3-phosphate acyltransferase converts LPA into phosphatidic acid (1,2-diacyl-sn-glycerol 3-phosphate) by esterifying an acyl-group to the sn-2 position of the glycerol backbone. Next, magnesium-dependent phosphatidate phosphatase catalyzes the conversion of phosphatidic acid into diacylglycerol. Last, the enzyme diacylglycerol O-acyltransferase synthesizes triacylglycerol from diacylglycerol and a fatty acyl-CoA.

## Proteins
Glycerol-3-phosphate dehydrogenase [NAD(+)], cytoplasmic (GPD1, Q5EA88); Dihydroxyacetone phosphate acyltransferase (GNPAT, A4IF87); Lipin 1 (LPIN1, E1BPE8); Diacylglycerol O-acyltransferase 1 (DGAT1, Q8MK44); 1-acyl-sn-glycerol-3-phosphate acyltransferase alpha (AGPAT1, Q95JH2)

## Metabolites
Coenzyme A; DG(18:3(6Z,9Z,12Z)/20:5(5Z,8Z,11Z,14Z,17Z)/0:0); Dihydroxyacetone phosphate; Eicosapentaenoyl-CoA; Glycerol 3-phosphate; Hydrogen Ion; LPA(18:3(6Z,9Z,12Z)/0:0); NAD; NADH; Nervonoyl-CoA; PA(18:3(6Z,9Z,12Z)/20:5(5Z,8Z,11Z,14Z,17Z)); Phosphate; TG(18:3(6Z,9Z,12Z)/20:5(5Z,8Z,11Z,14Z,17Z)/24:1(15Z)); Water; gamma-Linolenoyl-CoA

## Steps
1. NADH + Dihydroxyacetone phosphate + Hydrogen Ion => NAD + Glycerol 3-phosphate; enzyme: Glycerol-3-phosphate dehydrogenase [NAD(+)], cytoplasmic (GPD1)
2. gamma-Linolenoyl-CoA + Glycerol 3-phosphate => Coenzyme A + LPA(18:3(6Z,9Z,12Z)/0:0); enzyme: Dihydroxyacetone phosphate acyltransferase (GNPAT)
3. Transport: LPA(18:3(6Z,9Z,12Z)/0:0) [Mitochondrial Outer Membrane] => LPA(18:3(6Z,9Z,12Z)/0:0) [Endoplasmic Reticulum Membrane]
4. Eicosapentaenoyl-CoA + LPA(18:3(6Z,9Z,12Z)/0:0) => Coenzyme A + PA(18:3(6Z,9Z,12Z)/20:5(5Z,8Z,11Z,14Z,17Z)); enzyme: 1-acyl-sn-glycerol-3-phosphate acyltransferase alpha (AGPAT1)
5. Water + PA(18:3(6Z,9Z,12Z)/20:5(5Z,8Z,11Z,14Z,17Z)) => Phosphate + DG(18:3(6Z,9Z,12Z)/20:5(5Z,8Z,11Z,14Z,17Z)/0:0); enzyme: Lipin 1 (LPIN1)
6. Nervonoyl-CoA + DG(18:3(6Z,9Z,12Z)/20:5(5Z,8Z,11Z,14Z,17Z)/0:0) => Coenzyme A + TG(18:3(6Z,9Z,12Z)/20:5(5Z,8Z,11Z,14Z,17Z)/24:1(15Z)); enzyme: Diacylglycerol O-acyltransferase 1 (DGAT1)

## Linked pathways
Glycolysis via Dihydroxyacetone phosphate

Pathway: De Novo Triacylglycerol Biosynthesis TG(18:3(6Z,9Z,12Z)/20:5(5Z,8Z,11Z,14Z,17Z)/24:1(15Z)) (SMP0075775, PW076791)